A KEGG organism pathway
Organism: Burkholderia pseudomallei NAU35A-3 (Prokaryotes > Bacteria > Betaproteobacteria > Burkholderia)
Projected from a reference pathway through KEGG orthologs, so not all of it need apply to this organism.

Reaction sequence 1:
(1) Choline => Betaine aldehyde. Choline + Acceptor <=> Betaine aldehyde + Reduced acceptor (R01025, EC 1.1.99.1). Catalysed by choline dehydrogenase: betA (BBU_4689).
(2) Betaine aldehyde => Betaine. Betaine aldehyde + NAD+ + H2O <=> Betaine + NADH + 2 H+ (R02565, EC 1.2.1.8). Catalysed by betaine-aldehyde dehydrogenase: betB (BBU_4690). Alternatively: Betaine aldehyde + NADP+ + H2O <=> Betaine + NADPH + 2 H+ (R02566, EC 1.2.1.8). Catalysed by betaine-aldehyde dehydrogenase: betB.

Reaction sequence 2 (genes listed for only part of it):
(1) Tetrahydrofolate <=> 5,10-Methylenetetrahydrofolate. 5,10-Methylenetetrahydrofolate + Glycine + H2O <=> Tetrahydrofolate + L-Serine (R00945, EC 2.1.2.1). Catalysed by glycine hydroxymethyltransferase: BBU_2805, glyA2 (BBU_5499).
(2) 5,10-Methylenetetrahydrofolate <=> 5,10-Methenyltetrahydrofolate. 5,10-Methylenetetrahydrofolate + NADP+ <=> 5,10-Methenyltetrahydrofolate + NADPH (R01220, EC 1.5.1.5). Catalysed by methylenetetrahydrofolate dehydrogenase (NADP+) / methenyltetrahydrofolate cyclohydrolase: BBU_3258.
(3) 5,10-Methenyltetrahydrofolate <=> 10-Formyltetrahydrofolate. 5,10-Methenyltetrahydrofolate + H2O <=> 10-Formyltetrahydrofolate + H+ (R01655, EC 3.5.4.9). Catalysed by methylenetetrahydrofolate dehydrogenase (NADP+) / methenyltetrahydrofolate cyclohydrolase: BBU_3258.
(4) 10-Formyltetrahydrofolate <=> Tetrahydrofolate. Reaction R00943. No gene is listed for this step.

Reaction sequence 3 (genes listed for only part of it):
(1) L-Methionine => S-Adenosyl-L-methionine. Orthophosphate + Diphosphate + S-Adenosyl-L-methionine <=> ATP + L-Methionine + H2O (R00177, EC 2.5.1.6). Catalysed by S-adenosylmethionine synthetase: metK (BBU_1931).
(2) S-Adenosyl-L-methionine => S-Adenosyl-L-homocysteine. Reaction R04858. No gene is listed for this step.
(3) S-Adenosyl-L-homocysteine => L-Homocysteine. S-Adenosyl-L-homocysteine + H2O <=> Adenosine + L-Homocysteine (R00192, EC 3.13.2.1). Catalysed by adenosylhomocysteinase: ahcY (BBU_2249).
(4) L-Serine + L-Homocysteine => L-Cystathionine. Reaction R01290. No gene is listed for this step.

Further reactions:
- 5-Methyltetrahydrofolate <=> Tetrahydrofolate. 5-Methyltetrahydrofolate + L-Homocysteine <=> Tetrahydrofolate + L-Methionine (R00946, EC 2.1.1.13). Catalysed by 5-methyltetrahydrofolate--homocysteine methyltransferase: BBU_1737, metH (BBU_1738).
- Tetrahydrofolate <=> 5,10-Methylenetetrahydrofolate. [Protein]-S8-aminomethyldihydrolipoyllysine + Tetrahydrofolate <=> Dihydrolipoylprotein + 5,10-Methylenetetrahydrofolate + Ammonia (R04125, EC 2.1.2.10). Catalysed by glycine cleavage system T protein (aminomethyltransferase): gcvT (BBU_2175).
- 5,10-Methylenetetrahydrofolate <=> Dihydrofolate. dUMP + 5,10-Methylenetetrahydrofolate <=> Dihydrofolate + dTMP (R02101, EC 2.1.1.45). Catalysed by thymidylate synthase: thyA (BBU_3083), BBU_4956.
- Dihydrofolate <=> Tetrahydrofolate. Tetrahydrofolate + NAD+ <=> Dihydrofolate + NADH + H+ (R00936, EC 1.5.1.3). Catalysed by dihydrofolate reductase: BBU_3077.
- Dihydrofolate <=> Tetrahydrofolate. Tetrahydrofolate + NADP+ <=> Dihydrofolate + NADPH + H+ (R00939, EC 1.5.1.3). Catalysed by dihydrofolate reductase: BBU_3077.
- 5,10-Methylenetetrahydrofolate => 5-Methyltetrahydrofolate. 5-Methyltetrahydrofolate + NAD+ <=> 5,10-Methylenetetrahydrofolate + NADH + H+ (R07168, EC 1.5.1.54). Catalysed by methylenetetrahydrofolate reductase (NADH): metF (BBU_2251).
- 5,10-Methenyltetrahydrofolate => Folinic acid. Folinic acid <=> 5,10-Methenyltetrahydrofolate + H2O (R02300, EC 2.1.2.10). Catalysed by glycine cleavage system T protein (aminomethyltransferase): gcvT.
- Folinic acid => 5,10-Methenyltetrahydrofolate. ATP + Folinic acid + H+ <=> ADP + Orthophosphate + 5,10-Methenyltetrahydrofolate (R02301, EC 6.3.3.2). Catalysed by 5-formyltetrahydrofolate cyclo-ligase: BBU_1881.
- 5,10-Methenyltetrahydrofolate => Tetrahydrofolate. 5'-Phosphoribosylglycinamide + 5,10-Methenyltetrahydrofolate + H2O <=> 5'-Phosphoribosyl-N-formylglycinamide + Tetrahydrofolate (R04326, EC 2.1.2.2). Catalysed by phosphoribosylglycinamide formyltransferase 1: purN (BBU_1270).
- 10-Formyltetrahydrofolate => Tetrahydrofolate. 10-Formyltetrahydrofolate + H2O <=> Formate + Tetrahydrofolate (R00944, EC 3.5.1.10). Catalysed by formyltetrahydrofolate deformylase: purU (BBU_1576), purU (BBU_5488).
- 10-Formyltetrahydrofolate <=> Tetrahydrofolate. 10-Formyltetrahydrofolate + 5'-Phosphoribosylglycinamide <=> Tetrahydrofolate + 5'-Phosphoribosyl-N-formylglycinamide (R04325, EC 2.1.2.2). Catalysed by phosphoribosylglycinamide formyltransferase 1: purN.
- 10-Formyltetrahydrofolate <=> Tetrahydrofolate. 10-Formyltetrahydrofolate + 1-(5'-Phosphoribosyl)-5-amino-4-imidazolecarboxamide <=> Tetrahydrofolate + 1-(5'-Phosphoribosyl)-5-formamido-4-imidazolecarboxamide (R04560, EC 2.1.2.3). Catalysed by phosphoribosylaminoimidazolecarboxamide formyltransferase / IMP cyclohydrolase: purH (BBU_2664).
- Folate => Tetrahydrofolate. Tetrahydrofolate + 2 NAD+ <=> Folate + 2 NADH + 2 H+ (R00937, EC 1.5.1.3). Catalysed by dihydrofolate reductase: BBU_3077.
- Folate => Tetrahydrofolate. Tetrahydrofolate + 2 NADP+ <=> Folate + 2 NADPH + 2 H+ (R00940, EC 1.5.1.3). Catalysed by dihydrofolate reductase: BBU_3077.
- Folate <=> Dihydrofolate. Dihydrofolate + NAD+ <=> Folate + NADH + H+ (R02235, EC 1.5.1.3). Catalysed by dihydrofolate reductase: BBU_3077.
- Folate <=> Dihydrofolate. Dihydrofolate + NADP+ <=> Folate + NADPH + H+ (R02236, EC 1.5.1.3). Catalysed by dihydrofolate reductase: BBU_3077.

Other genes on the map:
- gcvP (BBU_2173): glycine dehydrogenase [K00281; EC 1.4.4.2]
- lpdA (BBU_3263): dihydrolipoyl dehydrogenase [K00382; EC 1.8.1.4]
- lpdA (BBU_3719): dihydrolipoyl dehydrogenase [K00382; EC 1.8.1.4]
- lpdA (BBU_612): dihydrolipoyl dehydrogenase [K00382; EC 1.8.1.4]
- gcvH (BBU_2174): glycine cleavage system H protein [K02437]

Name of this pathway: One carbon pool by folate - Burkholderia pseudomallei NAU35A-3
KEGG pathway bpsa00670
Class: Metabolism > Metabolism of cofactors and vitamins

Modules complete in this genome:
- Tetrahydrofolate biosynthesis, GTP => THF (M00126)
- Betaine biosynthesis, choline => betaine (M00555)
- Glycine cleavage system (M00621)
